A KEGG organism pathway
Organism: Chlamydia psittaci 01DC12 (Prokaryotes > Bacteria > Chlamydiota > Chlamydia)
Projected from a reference pathway through KEGG orthologs, so not all of it need apply to this organism.

## Reactions
* Phenol => 4-Hydroxybenzoate. 4-Hydroxybenzoate <=> Phenol + CO2 (R01238, EC 4.1.1.61). Catalysed by flavin prenyltransferase: BN356_5131.

Name of this pathway: Degradation of aromatic compounds - Chlamydia psittaci 01DC12
KEGG pathway cpsd01220
Class: Pathway map

Microorganisms are known to be capable of degrading diverse chemical substances including man-made chemicals in the environment that are mostly aromatic compounds. This diagram illustrates combination patterns of reaction modules for biodegradation of aromatic compounds, consisting of three main types of ring dihydroxylation modules, followed by meta- or ortho-cleavage modules, together with an optional preprocessing module for converting methyl group to carboxyl group on the aromatic ring.
